One subsystem of GFM_MEintmetabat283_SEED_model (celawson87/reverseEcology), a genome-scale metabolic model of an organism or community that the file does not name: 3 reactions and 3 genes.
The model file names no subsystems; reactions are grouped by the subsystem or pathway that their identifiers have in BiGG, VMH, KEGG or MetaCyc, so a group may be only a fragment of its pathway.

1. L-Glutamate racemase, EC 5.1.1.3
   L-Glutamate <-> D-Glutamate  (cytosol_0)
   Genes: kb|g.236091.CDS.14

2. UDP-N-acetylmuramoyl-L-alanine:D-glutamate ligase(ADP-forming), EC 6.3.2.9
   UDP-N-acetylmuramoyl-L-alanine + D-Glutamate + ATP -> H+ + Phosphate + UDP-N-acetylmuramoyl-L-alanyl-D-glutamate + ADP  (cytosol_0)
   Genes: kb|g.236091.CDS.420

3. UDP-N-acetylmuramate:L-alanine ligase (ADP-forming), EC 6.3.2.8
   UDP-MurNAc + ATP + L-Alanine -> UDP-N-acetylmuramoyl-L-alanine + H+ + Phosphate + ADP  (cytosol_0)
   Genes: kb|g.236091.CDS.132

Subsystem: D-Glutamine and D-glutamate metabolism